# ABC transporters - kgo
KEGG pathway kgo02010
Organism: kgo
Genes are placed on KEGG's reference pathway by orthology. The organism may not use every step.
Class: Environmental Information Processing > Membrane transport

[Interactions and regulation (reference wiring, genes placed by orthology)]
  Sulfate/Thiosulfate is linked to the complex of cysT + CEW81_06840 [cysP] (relation type not given).
  Orthophosphate is linked to the complex of CEW81_24955 [pstB] + pstA + pstS (relation type not given).
  Nitrate/Nitrite/Cyanate is linked to CEW81_10985 [nrtA] (relation type not given).
  L-Lysine/L-Arginine/L-Ornithine is linked to CEW81_07500 [argT] (relation type not given).
  L-Glutamine is linked to the complex of glnQ + CEW81_16715 [glnP] + CEW81_16710 [glnH] (relation type not given).
  Orthophosphoric monoester is linked to phnD (relation type not given).
  L-Histidine is linked to CEW81_07505 [hisJ] (relation type not given).
  Capsular polysaccharide is linked to the complex of CEW81_21185 [kpsM] + CEW81_21180 [kpsT] (relation type not given).
  Lipopolysaccharide is linked to CEW81_08835 [wzm] (relation type not given).
  Taurine is linked to CEW81_04450 [tauA] (relation type not given).
  Alkanesulfonate is linked to the complex of CEW81_07750 [ssuB] + CEW81_07740 [ssuA] (relation type not given).
  L-Arginine is linked to the complex of artM + CEW81_16350 [artI] + CEW81_16365 [artJ] (relation type not given).
  L-Glutamate/L-Aspartate is linked to the complex of artP + CEW81_17695 [gltJ] + CEW81_17700 [gltK] + CEW81_17690 [gltI] (relation type not given).
  Spermidine/Putrescine is linked to the complex of CEW81_14715 [potA] + CEW81_14725 [potC] (relation type not given).
  Thiamine is linked to CEW81_20770 [thiQ] (relation type not given).
  Molybdate is linked to the complex of CEW81_17190 [modF] + modB + CEW81_17175 [modA]/CEW81_13430 [modA] (relation type not given).
  L-Cystine is linked to CEW81_09475 [tcyA] (relation type not given).
  Lipoprotein is linked to CEW81_14770 [lolC_E_F]/CEW81_14760 [lolC_E_F] (relation type not given).
  Putrescine is linked to CEW81_16395 [potI] (relation type not given).
  Lipopolysaccharide is linked to the complex of CEW81_21940 [lptG] + CEW81_21945 [lptF] (relation type not given).
  Heme is linked to the complex of CEW81_09105 [ccmA] + ccmB (relation type not given).
  Maltose/Maltodextrin is linked to the complex of malG + CEW81_23235 [malE] (relation type not given).
  Betaine/Choline/L-Proline is linked to the complex of CEW81_05440 [proW] + CEW81_05435 [proX]/CEW81_10490 [proX] (relation type not given).
  Betaine/Choline/L-Proline is linked to the complex of CEW81_08470 [opuA] + CEW81_19720 [opuC] (relation type not given).
  L-Valine/L-Leucine/L-Isoleucine is linked to the complex of livF + livG + CEW81_01665 [livH] + CEW81_09560 [livK] (relation type not given).
  D-Methionine is linked to the complex of metN/CEW81_18735 [metN] + CEW81_20035 [metI] + metQ (relation type not given).
  Urea is linked to urtD (relation type not given).
  Pectate/D-Galacturonate is linked to the complex of CEW81_04630 [togA]/CEW81_13820 [togA] + CEW81_04635 [togN]/CEW81_13825 [togN] + CEW81_04640 [togM]/CEW81_13830 [togM] + CEW81_23020 [togB]/CEW81_04625 [togB] (relation type not given).
  Oligopeptide is linked to CEW81_11125 [oppA] (relation type not given).
  Dipeptide/Heme/5-Aminolevulinate is linked to dppF (relation type not given).
  Phospholipid is linked to the complex of CEW81_02855 [mlaE] + CEW81_02865 [mlaC] + CEW81_02870 [mlaB] (relation type not given).
  Coelichelin/Fe-enterobactin is linked to CEW81_17955 [fepC] (relation type not given).
  Zinc cation is linked to the complex of CEW81_09920 [znuC] + CEW81_09915 [znuB] + CEW81_09925 [znuA] (relation type not given).
  L-Arabinose is linked to CEW81_09645 [araF] (relation type not given).
  Methyl beta-D-galactoside is linked to CEW81_08310 [mglC] (relation type not given).
  AI-2/D-Ribose/D-Xylose is linked to the complex of CEW81_24795 [rbsC] + CEW81_24790 [rbsB] (relation type not given).
  D-Galactofuranose is linked to the complex of CEW81_22180 [ytfQ] + CEW81_22175 [ytfR] (relation type not given).
  Cobalt ion is linked to the complex of CEW81_04895 [cbiQ] + CEW81_04900 [cbiO] + CEW81_04890 [cbiN] (relation type not given).
  Nickel is linked to the complex of CEW81_04895 [cbiQ] + CEW81_04900 [cbiO] (relation type not given).
  sn-Glycerol 3-phosphate is linked to the complex of ugpC + CEW81_01700 [ugpA] (relation type not given).

[Genes]
  CEW81_06840: thiosulfate transporter subunit [K02048]
  CEW81_00735: sulfate transporter subunit [K23163]
  cysT (CEW81_06845): sulfate ABC transporter permease subunit CysT [K02046]
  CEW81_10985: nitrate/bicarbonate ABC transporter substrate-binding protein [K15576]
  CEW81_04450: taurine ABC transporter substrate-binding protein [K15551]
  CEW81_07740: alkanesulfonate-binding protein [K15553]
  CEW81_07750: ABC transporter ATP-binding protein [K15555; EC 7.6.2.14]
  CEW81_17175: molybdate ABC transporter substrate-binding protein [K02020]
  CEW81_13430: molybdate ABC transporter substrate-binding protein [K02020]
  modB (CEW81_17170): molybdate ABC transporter permease [K02018]
  CEW81_17190: molybdate ABC transporter ATP-binding protein ModF [K05776]
  CEW81_20770: thiamine ABC transporter ATP-binding protein [K02062; EC 7.6.2.15]
  CEW81_14725: spermidine/putrescine ABC transporter permease PotC [K11070]
  CEW81_14715: putrescine/spermidine ABC transporter ATP-binding protein [K11072; EC 7.6.2.11]
  CEW81_16395: putrescine ABC transporter permease PotI [K11074]
  CEW81_05435: glycine betaine ABC transporter substrate-binding protein [K02002]
  CEW81_10490: glycine betaine ABC transporter substrate-binding protein [K02002]
  CEW81_05440: proline/betaine ABC transporter permease ProW [K02001]
  CEW81_19720: quaternary ammonium transporter [K05845]
  CEW81_08470: ATP-binding protein [K05847; EC 7.6.2.9]
  CEW81_23235: maltose ABC transporter substrate-binding protein MalE [K10108]
  malG (CEW81_23245): maltose transporter permease [K10110]
  CEW81_23020: sugar ABC transporter substrate-binding protein [K10192]
  CEW81_04625: carbohydrate ABC transporter substrate-binding protein [K10192]
  CEW81_04640: sugar ABC transporter permease [K10193]
  CEW81_13830: sugar ABC transporter permease [K10193]
  CEW81_04635: carbohydrate ABC transporter permease [K10194]
  CEW81_13825: sugar ABC transporter permease [K10194]
  CEW81_04630: ABC transporter ATP-binding protein [K10195]
  CEW81_13820: sugar ABC transporter ATP-binding protein [K10195]
  CEW81_02865: phospholipid-binding protein MlaC [K07323]
  CEW81_02855: ABC transporter permease [K02066]
  CEW81_02870: phospholipid ABC transporter substrate-binding protein [K07122]
  CEW81_24790: D-ribose ABC transporter substrate-binding protein RbsB [K10439]
  CEW81_24795: ribose ABC transporter permease [K10440]
  CEW81_09645: sugar ABC transporter substrate-binding protein [K10537]
  CEW81_22180: sugar ABC transporter substrate-binding protein [K23508]
  CEW81_22175: hypothetical protein [K10820; EC 7.5.2.9]
  CEW81_08310: galactoside ABC transporter permease MglC [K10541]
  CEW81_01700: glycerol-3-phosphate transporter permease [K05814]
  ugpC (CEW81_01710): sn-glycerol-3-phosphate ABC transporter ATP-binding protein UgpC [K05816; EC 7.6.2.10]
  pstS (CEW81_24940): phosphate ABC transporter substrate-binding protein PstS [K02040]
  pstA (CEW81_24950): phosphate ABC transporter, permease protein PstA [K02038]
  CEW81_24955: phosphate ABC transporter ATP-binding protein [K02036; EC 7.3.2.1]
  phnD (CEW81_22850): phosphonate ABC transporter substrate-binding protein [K02044]
  CEW81_07500: histidine ABC transporter substrate-binding protein HisJ [K10013]
  CEW81_07505: histidine ABC transporter substrate-binding protein HisJ [K10014]
  CEW81_16710: glutamine ABC transporter substrate-binding protein GlnH [K10036]
  CEW81_16715: glutamine ABC transporter permease GlnP [K10037]
  glnQ (CEW81_16720): glutamine ABC transporter ATP-binding protein [K10038; EC 7.4.2.1]
  CEW81_16365: arginine ABC transporter substrate-binding protein [K09996]
  CEW81_16350: arginine ABC transporter substrate-binding protein [K09997]
  artM (CEW81_16360): arginine transporter permease subunit ArtM [K09998]
  CEW81_17690: glutamate/aspartate ABC transporter substrate-binding protein [K10001]
  CEW81_17700: amino acid ABC transporter permease [K10002]
  CEW81_17695: amino acid ABC transporter permease [K10003]
  artP (CEW81_17705): amino acid ABC transporter ATP-binding protein [K10004; EC 7.4.2.1]
  CEW81_09475: cystine ABC transporter substrate-binding protein [K02424]
  CEW81_09560: branched chain amino acid ABC transporter substrate-binding protein [K01999]
  CEW81_01665: branched-chain amino acid ABC transporter permease LivH [K01997]
  livG (CEW81_01675): ABC transporter ATP-binding protein [K01995]
  livF (CEW81_01680): ABC transporter ATP-binding protein [K01996]
  metQ (CEW81_20040): methionine ABC transporter substrate-binding protein MetQ [K02073]
  CEW81_20035: DL-methionine transporter permease subunit [K02072]
  metN (CEW81_20030): D-methionine ABC transporter, ATP-binding protein [K02071]
  CEW81_18735: ABC transporter [K02071]
  urtD (CEW81_19610): urea ABC transporter ATP-binding protein UrtD [K11962]
  CEW81_11125: hypothetical protein [K15580]
  dppF (CEW81_01320): dipeptide ABC transporter ATP-binding protein [K12372]
  CEW81_13735: antimicrobial peptide ABC transporter permease SapB [K19227]
  CEW81_13740: antimicrobial peptide ABC transporter permease SapC [K19228]
  CEW81_08155: microcin ABC transporter permease [K13894]
  CEW81_17955: iron-enterobactin transporter ATP-binding protein [K23188; EC 7.2.2.17, 7.2.2.-]
  CEW81_09925: zinc ABC transporter substrate-binding protein [K09815]
  CEW81_09915: zinc ABC transporter permease [K09816]
  CEW81_09920: zinc ABC transporter ATP-binding protein ZnuC [K09817; EC 7.2.2.20]
  CEW81_04890: cobalt ABC transporter substrate-binding protein CbiN [K02009]
  CEW81_04895: cobalt ECF transporter T component CbiQ [K02008]
  CEW81_04900: energy-coupling factor ABC transporter ATP-binding protein [K02006]
  CEW81_21185: polysialic acid transporter [K09688]
  CEW81_21180: ABC transporter ATP-binding protein [K09689; EC 7.6.2.12]
  CEW81_08835: hypothetical protein [K09690]
  CEW81_14770: lipoprotein-releasing system transmembrane subunit LolC [K09808]
  CEW81_14760: lipoprotein-releasing system transmembrane subunit LolE [K09808]
  ccmD (CEW81_09120): heme exporter protein CcmD [K02196]
  ccmB (CEW81_09110): heme exporter protein CcmB [K02194]
  CEW81_09105: heme ABC exporter ATP-binding protein CcmA [K02193; EC 7.6.2.5]
  CEW81_21945: lipopolysaccharide ABC transporter permease LptF [K07091]
  CEW81_21940: lipopolysaccharide ABC transporter permease LptG [K11720]
  ftsE (CEW81_01620): cell division ATP-binding protein FtsE [K09812]
  CEW81_18815: multidrug ABC transporter permease/ATP-binding protein [K18889]
  CEW81_08060: multidrug ABC transporter permease/ATP-binding protein [K06159]
